Cofactor and Prosthetic Group Biosynthesis in Bacillus subtilis subsp. subtilis str. 168
Subsystem of SwH1_transposed_filled_constrained (YahyaFarooqi/AntiGEM), a genome-scale metabolic model of Bacillus subtilis subsp. subtilis str. 168. It holds 24 reactions and 24 genes.
The model file names no subsystems; reactions are grouped by the subsystem or pathway that their identifiers have in BiGG, VMH, KEGG or MetaCyc, so a group may be only a fragment of its pathway.

reaction | equation | compartment | EC | gene rule | PMID
4-amino-4-deoxychorismate synthase | Chorismate + L-Glutamine → 4-amino-4-deoxychorismate + L-Glutamate | cytosol | 2.6.1.85 | pabB [BSU00740] and pabA [BSU00750] | -
4-aminobenzoate synthase | 4-amino-4-deoxychorismate → 4-Aminobenzoate + H+ + Pyruvate | cytosol | 4.1.3.38 | pabC [BSU00760] | -
1-deoxy-D-xylulose 5-phosphate synthase | Glyceraldehyde 3-phosphate + H+ + Pyruvate → CO2 + 1-deoxy-D-xylulose 5-phosphate | cytosol | 2.2.1.7 | dxs [BSU24270] | -
1-deoxy-D-xylulose reductoisomerase | 1-deoxy-D-xylulose 5-phosphate + H+ + Nicotinamide adenine dinucleotide phosphate - reduced → 2-C-methyl-D-erythritol 4-phosphate + Nicotinamide adenine dinucleotide phosphate | cytosol | 1.1.1.267 | dxr [BSU16550] | -
2-C-methyl-D-erythritol 4-phosphate cytidylyltransferase | 2-C-methyl-D-erythritol 4-phosphate + CTP + H+ → 4-(cytidine 5'-diphospho)-2-C-methyl-D-erythritol + Diphosphate | cytosol | 2.7.7.60 | ispD [BSU00900] | -
4-(cytidine 5'-diphospho)-2-C-methyl-D-erythritol kinase | 4-(cytidine 5'-diphospho)-2-C-methyl-D-erythritol + ATP → 2-phospho-4-(cytidine 5'-diphospho)-2-C-methyl-D-erythritol + ADP + H+ | cytosol | 2.7.1.148 | ispE [BSU00460] | -
2-C-methyl-D-erythritol 2,4-cyclodiphosphate synthase | 2-phospho-4-(cytidine 5'-diphospho)-2-C-methyl-D-erythritol → 2-C-methyl-D-erythritol 2,4-cyclodiphosphate + CMP | cytosol | 4.6.1.12 | ispF [BSU00910] | -
2C-methyl-D-erythritol 2,4 cyclodiphosphate dehydratase | 2-C-methyl-D-erythritol 2,4-cyclodiphosphate + Nicotinamide adenine dinucleotide - reduced → 1-hydroxy-2-methyl-2-(E)-butenyl 4-diphosphate + H2O + Nicotinamide adenine dinucleotide | cytosol | - | ispG [BSU25070] | -
1-hydroxy-2-methyl-2-(E)-butenyl 4-diphosphate reductase (dmpp) | 1-hydroxy-2-methyl-2-(E)-butenyl 4-diphosphate + H+ + Nicotinamide adenine dinucleotide - reduced → Dimethylallyl diphosphate + H2O + Nicotinamide adenine dinucleotide | cytosol | 1.17.1.2 | ispH [BSU25160] | -
Dimethylallyltranstransferase | Dimethylallyl diphosphate + Isopentenyl diphosphate → Geranyl diphosphate + Diphosphate | cytosol | 2.5.1.1 | ispA [BSU24280] | -
Geranyltranstransferase | Geranyl diphosphate + Isopentenyl diphosphate → Farnesyl diphosphate + Diphosphate | cytosol | 2.5.1.10 | ispA [BSU24280] | -
1-hydroxy-2-methyl-2-(E)-butenyl 4-diphosphate reductase (ipdp) | 1-hydroxy-2-methyl-2-(E)-butenyl 4-diphosphate + H+ + Nicotinamide adenine dinucleotide - reduced → H2O + Isopentenyl diphosphate + Nicotinamide adenine dinucleotide | cytosol | 1.17.1.2 | ispH [BSU25160] | -
Dihydrofolate synthase | ATP + Dihydropteroate + L-Glutamate → ADP + 7,8-Dihydrofolate + H+ + Phosphate | cytosol | 6.3.2.12, 6.3.2.17 | folC [BSU28080] | -
Dihydrofolate reductase | 7,8-Dihydrofolate + H+ + Nicotinamide adenine dinucleotide phosphate - reduced → Nicotinamide adenine dinucleotide phosphate + 5,6,7,8-Tetrahydrofolate | cytosol | 1.5.1.3 | dfrA [BSU21810] | -
L-aspartate oxidase | L-Aspartate + O2 → Hydrogen peroxide + H+ + Iminoaspartate | cytosol | 1.4.3.16 | nadB [BSU27870] | -
Quinolinate synthase | Dihydroxyacetone phosphate + Iminoaspartate → 2 H2O + Phosphate + Quinolinate | cytosol | 2.5.1.72 | nadA [BSU27850] | -
Nicotinate-nucleotide diphosphorylase (carboxylating) | 2 H+ + 5-Phospho-alpha-D-ribose 1-diphosphate + Quinolinate → CO2 + Nicotinate D-ribonucleotide + Diphosphate | cytosol | 2.4.2.19 | nadC [BSU27860] | -
GTP cyclohydrolase I | GTP + H2O → 2-Amino-4-hydroxy-6-(erythro-1,2,3-trihydroxypropyl)dihydropteridine triphosphate + Formate + H+ | cytosol | 3.5.4.16 | folEA [BSU22780] | -
NAD kinase | ATP + Nicotinamide adenine dinucleotide → ADP + H+ + Nicotinamide adenine dinucleotide phosphate | cytosol | 2.7.1.23 | ppnKA [BSU11610] | -
NAD synthase (nh3) | ATP + Deamino-NAD+ + Ammonium → AMP + H+ + Nicotinamide adenine dinucleotide + Diphosphate | cytosol | 6.3.5.1, 6.3.1.5 | nadE [BSU03130] | -
O-succinylbenzoate-CoA synthase | 2-Succinyl-6-hydroxy-2,4-cyclohexadiene-1-carboxylate → H2O + O-Succinylbenzoate | cytosol | 4.2.1.113 | menC [BSU30780] | -
O-succinylbenzoate-CoA ligase | ATP + Coenzyme A + O-Succinylbenzoate → AMP + Diphosphate + O-Succinylbenzoyl-CoA | cytosol | 6.2.1.26 | menE [BSU30790] | -
Naphthoate synthase | O-Succinylbenzoyl-CoA → Coenzyme A + 1,4-Dihydroxy-2-naphthoate | cytosol | 4.1.3.36 | menB [BSU30800] | -
Isochorismate synthase | Chorismate → Isochorismate | cytosol | 5.4.4.2 | menF [BSU30830] or dhbC [BSU31990] | -